One subsystem of Gut microbiome atlas model msp_0098, a genome-scale metabolic model of Parabacteroides gordonii (metagenomic species pangenome msp_0098): 11 reactions.
The model file names no subsystems; reactions are grouped by the subsystem or pathway that their identifiers have in BiGG, VMH, KEGG or MetaCyc, so a group may be only a fragment of its pathway.

reaction | equation | compartment | EC | gene rule | PMID
ATP:4-amino-5-hydroxymethyl-2-methylpyrimidine 5-phosphotransferase | ATP + Toxopyrimidine => ADP + 4-Amino-5-phosphomethyl-2-methylpyrimidine | cytosol | 2.7.1.49 | - | -
ATP:4-amino-2-methyl-5-phosphomethylpyrimidine phosphotransferase | ATP + 4-Amino-5-phosphomethyl-2-methylpyrimidine <=> ADP + 4-Amino-2-methyl-5-diphosphomethylpyrimidine | cytosol | 2.7.4.7 | - | -
2-Methyl-4-amino-5-hydroxymethylpyrimidine-diphosphate:4-methyl-5- | H+ + 4-Methyl-5--2-phosphoethyl-thiazole + 4-Amino-2-methyl-5-diphosphomethylpyrimidine <=> PPi + Thiamine phosphate | cytosol | 2.5.1.3 | - | -
ATP:thiamin-phosphate phosphotransferase | ATP + Thiamine phosphate <=> ADP + TPP | cytosol | 2.7.4.16 | - | -
Thiamin diphosphate phosphohydrolase | H2O + TPP => Phosphate + H+ + Thiamine phosphate | cytosol | 3.6.1.15 | - | -
thiamin phosphatase, extracellular | H2O + Thiamine phosphate => Phosphate + H+ + Thiamin | cytosol | 3.1.3.-, 3.1.3.2 | - | -
ATP:thiamin pyrophosphotransferase | ATP + Thiamin => AMP + TPP | cytosol | 2.7.6.2 | - | -
ATP:thiamin pyrophosphotransferase | ATP + TPP <=> ADP + Thiamin triphosphate | cytosol | 2.7.4.15, 2.7.6.2 | - | -
ATP:4-methyl-5-(2-hydroxyethyl)-thiazole 2-phosphotransferase | ATP + 4-Methyl-5--2-hydroxyethyl-thiazole => ADP + 4-Methyl-5--2-phosphoethyl-thiazole | cytosol | 2.7.1.50 | - | -
1-Deoxy-D-xylulose-5-phosphate pyruvate-lyase (carboxylating) | Pyruvate + H+ + Glyceraldehyde3-phosphate => CO2 + 1-deoxy-D-xylulose5-phosphate | cytosol | 2.2.1.7 | - | -
L-cysteine:[ThiI] sulfurtransferase | L-Cysteine + C15811 <=> L-Alanine + C15812 | cytosol | 2.8.1.7 | - | -

Subsystem: Thiamine metabolism